SRR9219875.asm1 (Gibbons-Lab/2021_microbiome_course_data): Starch and sucrose metabolism
Organism: an organism or community that the file does not name
13 reactions and 15 genes.
The model file names no subsystems; reactions are grouped by the subsystem or pathway that their identifiers have in BiGG, VMH, KEGG or MetaCyc, so a group may be only a fragment of its pathway.

1. 6PHBG_2
   Cellobiose 6 phosphate C12H21O14P + H2O => D-Glucose 6-phosphate + D-Glucose + 2 H+  (cytosol)
   Genes: k141_33_5 or k141_59_12

2. Beta-fructofuranosidase
   H2O + Alpha,alpha'-Trehalose 6-phosphate <=> D-Fructose + D-Glucose 6-phosphate  (cytosol)
   Genes: k141_33_5

3. Maltose 6  phosphate glucosidase, EC 3.2.1.122
   H2O + Maltose 6'-phosphate <=> D-Glucose 6-phosphate + D-Glucose  (cytosol)
   Genes: k141_49_27 or k141_49_31 or k141_56_64 or k141_59_12

4. Beta-glucosidase, EC 3.2.1.21, 3.2.1.74
   Cellobiose + H2O <=> 2 D-Glucose  (cytosol)
   Genes: k141_57_14

5. Beta-glucoside kinase
   ATP + Cellobiose + H2O => ADP + D-Glucose 6-phosphate + D-Glucose + H+  (cytosol)
   Genes: k141_17_72

6. FFSD_2
   H2O + Sucrose 6-phosphate => Beta-D-fructose + D-Glucose 6-phosphate  (cytosol)
   Genes: k141_5_64

7. Glycogen synthase  ADPGlc   4 units
   4 ADPglucose => 4 ADP + Glycogen 4 units linear glucan + 4 H+  (cytosol)
   Genes: k141_54_10

8. 1 4 alpha glucan branching enzyme  glyg4n   bglyg4n
   Glycogen 4 units linear glucan => Branching glycogen 4 units  (cytosol)
   Genes: k141_54_6

9. Glycogen phosphorylase  4 units
   Branching glycogen 4 units + 4 Phosphate => 4 D-Glucose 1-phosphate  (cytosol)
   Genes: k141_54_7

10. Glycogen phosphorylase  4 units
   Glycogen 4 units linear glucan + 4 Phosphate => 4 D-Glucose 1-phosphate  (cytosol)
   Genes: k141_54_7

11. Alpha glucosidase, EC 3.2.1.20
   H2O + Maltose => 2 D-Glucose  (cytosol)
   Genes: k141_32_12 or k141_54_11

12. MNXR86162
   Maltose + Phosphate => H2O + Maltose 6'-phosphate  (cytosol)
   Genes: k141_21_22

13. PGMT_2
   Beta D Glucose 1 phosphate => D-Glucose 6-phosphate  (cytosol)
   Genes: k141_57_83